Glycolysis / Gluconeogenesis in Schleiferilactobacillus harbinensis DSM 16991
Subsystem of Lactobacillus harbinensis DSM 16991 (Tjmoutinho/Lactobacillus), a genome-scale metabolic model of Schleiferilactobacillus harbinensis DSM 16991. It holds 20 reactions and 33 genes.
The model file names no subsystems; reactions are grouped by the subsystem or pathway that their identifiers have in BiGG, VMH, KEGG or MetaCyc, so a group may be only a fragment of its pathway.

reaction | equation | compartment | EC | gene rule | PMID
rxn00519_c: ITP:oxaloacetate carboxy-lyase (adding ITP; phosphoenolpyruvate-forming) | Oxaloacetate + ITP <-> CO2 + Phosphoenolpyruvate + IDP | cytosol | 4.1.1.32 | 1122147_._3_._peg_._1849 | -
rxn00148_c: ATP:pyruvate 2-O-phosphotransferase | ATP + Pyruvate <-> ADP + Phosphoenolpyruvate + H+ | cytosol | 2.7.1.40 | 1122147_._3_._peg_._159 or 1122147_._3_._peg_._535 | -
rxn00459_c: 2-phospho-D-glycerate hydro-lyase (phosphoenolpyruvate-forming) | 2-Phospho-D-glycerate <-> H2O + Phosphoenolpyruvate | cytosol | 4.2.1.11 | 1122147_._3_._peg_._1052 or 1122147_._3_._peg_._308 | -
rxn03482_c: Salicin 6-phosphate glucohydrolase | H2O + Salicin-6P -> beta-D-Glucose 6-phosphate + Saligenin | cytosol | 3.2.1.86 | (1122147_._3_._peg_._1214 or 1122147_._3_._peg_._1465 or 1122147_._3_._peg_._1790 or 1122147_._3_._peg_._1948 or 1122147_._3_._peg_._2257 or 1122147_._3_._peg_._2701 or 1122147_._3_._peg_._2814 or 1122147_._3_._peg_._481) or (1122147_._3_._peg_._1214 or 1122147_._3_._peg_._1465 or 1122147_._3_._peg_._1790 or 1122147_._3_._peg_._1948 or 1122147_._3_._peg_._2257 or 1122147_._3_._peg_._2701 or 1122147_._3_._peg_._2814 or 1122147_._3_._peg_._481) | -
rxn02380_c: beta-D-Glucose 6-phosphate ketol-isomerase | beta-D-Glucose 6-phosphate <-> D-fructose-6-phosphate | cytosol | 5.3.1.9 | 1122147_._3_._peg_._6 | -
rxn01169_c: ATP:beta-D-glucose 6-phosphotransferase | ATP + beta-D-Glucose <-> ADP + H+ + beta-D-Glucose 6-phosphate | cytosol | 2.7.1.1, 2.7.1.2 | 1122147_._3_._peg_._1612 | -
rxn01977_c: alpha-D-Glucose 6-phosphate ketol-isomerase | D-glucose-6-phosphate <-> beta-D-Glucose 6-phosphate | cytosol | 5.1.3.15, 5.3.1.9 | 1122147_._3_._peg_._6 | -
rxn00781_c: D-Glyceraldehyde-3-phosphate:NAD+ oxidoreductase(phosphorylating) | NAD + Phosphate + Glyceraldehyde3-phosphate <-> NADH + H+ + 1,3-Bisphospho-D-glycerate | cytosol | 1.2.1.12, 1.2.1.59 | 1122147_._3_._peg_._1494 or 1122147_._3_._peg_._311 | -
rxn01100_c: ATP:3-phospho-D-glycerate 1-phosphotransferase | ATP + 3-Phosphoglycerate <-> ADP + 1,3-Bisphospho-D-glycerate | cytosol | 2.7.2.3 | 1122147_._3_._peg_._310 | -
rxn01216_c: 3-phospho-D-glycerate 1,2-phosphomutase | H+ + 1,3-Bisphospho-D-glycerate <-> DPG | cytosol | 5.4.2.1, 5.4.2.4 | 1122147_._3_._peg_._324 | -
rxn00305_c: GTP:oxaloacetate carboxy-lyase (adding GTP;phosphoenolpyruvate-forming) | Oxaloacetate + GTP -> CO2 + GDP + Phosphoenolpyruvate | cytosol | 4.1.1.32 | 1122147_._3_._peg_._1849 | -
rxn00499_c: (S)-Lactate:NAD+ oxidoreductase | NAD + L-Lactate <-> NADH + Pyruvate + H+ | cytosol | 1.1.1.27 | (1122147_._3_._peg_._1204 or 1122147_._3_._peg_._2248 or 1122147_._3_._peg_._2729) or (1122147_._3_._peg_._1204 or 1122147_._3_._peg_._2248 or 1122147_._3_._peg_._2729) | -
rxn00011_c: pyruvate:thiamin diphosphate acetaldehydetransferase (decarboxylating) | Pyruvate + TPP + H+ -> CO2 + 2-Hydroxyethyl-ThPP | cytosol | 1.2.4.1, 2.2.1.6, 4.1.1.1 | 1122147_._3_._peg_._2719 | -
rxn00747_c: D-glyceraldehyde-3-phosphate aldose-ketose-isomerase | Glyceraldehyde3-phosphate <-> Glycerone-phosphate | cytosol | 5.3.1.1 | 1122147_._3_._peg_._309 | -
rxn00705_c: D-Glucose-1-phosphate:D-glucose-1-phosphate 6-phosphotransferase | 2 H+ + 2 Glucose-1-phosphate <-> D-Glucose + alpha-D-glucose-1,6-biphosphate | cytosol | 2.7.1.41 | 1122147_._3_._peg_._2088 | -
rxn01171_c: D-glucose 1-epimerase | D-Glucose <-> beta-D-Glucose | cytosol | 5.1.3.3 | 1122147_._3_._peg_._2445 | -
rxn03481_c: Arbutin 6-phosphate glucohydrolase | H2O + Arbutin-6P -> Quinol + beta-D-Glucose 6-phosphate | cytosol | 3.2.1.86 | (1122147_._3_._peg_._1214 or 1122147_._3_._peg_._1465 or 1122147_._3_._peg_._1790 or 1122147_._3_._peg_._1948 or 1122147_._3_._peg_._2257 or 1122147_._3_._peg_._2701 or 1122147_._3_._peg_._2814 or 1122147_._3_._peg_._481) or (1122147_._3_._peg_._1214 or 1122147_._3_._peg_._1465 or 1122147_._3_._peg_._1790 or 1122147_._3_._peg_._1948 or 1122147_._3_._peg_._2257 or 1122147_._3_._peg_._2701 or 1122147_._3_._peg_._2814 or 1122147_._3_._peg_._481) | -
rxn01106_c: 2-Phospho-D-glycerate 2,3-phosphomutase | 2-Phospho-D-glycerate <-> 3-Phosphoglycerate | cytosol | 5.4.2.1, 5.4.2.11, 5.4.2.12 | 1122147_._3_._peg_._1903 or 1122147_._3_._peg_._2477 | -
rxn00543_c: Ethanol:NAD+ oxidoreductase | NAD + Ethanol <-> NADH + H+ + Acetaldehyde | cytosol | 1.1.1.1, 1.1.1.71 | (1122147_._3_._peg_._1027 or 1122147_._3_._peg_._1358 or 1122147_._3_._peg_._1655 or 1122147_._3_._peg_._2594) or (1122147_._3_._peg_._1027 or 1122147_._3_._peg_._1358 or 1122147_._3_._peg_._1655 or 1122147_._3_._peg_._2594) | -
rxn00704_c: alpha-D-Glucose 1-phosphate 1,6-phosphomutase | Glucose-1-phosphate <-> D-glucose-6-phosphate | cytosol | 5.4.2.2, 5.4.2.5 | 1122147_._3_._peg_._1308 | -

Genes: 1122147_._3_._peg_._1849, 1122147_._3_._peg_._159, 1122147_._3_._peg_._535, 1122147_._3_._peg_._1214, 1122147_._3_._peg_._1465, 1122147_._3_._peg_._1790, 1122147_._3_._peg_._1948, 1122147_._3_._peg_._2257, 1122147_._3_._peg_._2701, 1122147_._3_._peg_._2814, 1122147_._3_._peg_._481, 1122147_._3_._peg_._1494, 1122147_._3_._peg_._311, 1122147_._3_._peg_._6, 1122147_._3_._peg_._1204, 1122147_._3_._peg_._2248, 1122147_._3_._peg_._2729, 1122147_._3_._peg_._309, 1122147_._3_._peg_._1612, 1122147_._3_._peg_._2088, 1122147_._3_._peg_._310, 1122147_._3_._peg_._1903, 1122147_._3_._peg_._2477, 1122147_._3_._peg_._1027, 1122147_._3_._peg_._1358, 1122147_._3_._peg_._1655, 1122147_._3_._peg_._2594, 1122147_._3_._peg_._2719, 1122147_._3_._peg_._1052, 1122147_._3_._peg_._308, 1122147_._3_._peg_._324, 1122147_._3_._peg_._1308, 1122147_._3_._peg_._2445